Pyruvate metabolism in Bacteroides intestinalis CAG:315
Subsystem of 1263048.0 (lanl/friendlyNets), a genome-scale metabolic model of Bacteroides intestinalis CAG:315. It holds 7 reactions and 7 genes.
The model file names no subsystems; reactions are grouped by the subsystem or pathway that their identifiers have in BiGG, VMH, KEGG or MetaCyc, so a group may be only a fragment of its pathway.

1. oxaloacetate carboxy-lyase (pyruvate-forming), EC 1.1.1.38, 1.1.1.40, 4.1.1.112
   Oxaloacetate + H+ => CO2 + Pyruvate  (cytosol)
   Genes: CDD94282.1

2. (R)-Lactate:NAD+ oxidoreductase, EC 1.1.1.28
   NAD + D-Lactate <=> NADH + Pyruvate + H+  (cytosol)
   Genes: CDD92663.1

3. ATP:pyruvate,phosphate phosphotransferase, EC 2.7.9.1
   ATP + Phosphate + Pyruvate => PPi + AMP + Phosphoenolpyruvate + 2 H+  (cytosol)
   Genes: CDD96137.1

4. (R)-Lactaldehyde:NAD+ oxidoreductase, EC 1.1.1.21, 1.1.1.78, 1.1.1.79
   D-Lactaldehyde + NAD <=> NADH + H+ + 2-Oxopropanal  (cytosol)
   Genes: CDD92562.1 or CDD92562.1

5. (R)-S-Lactoylglutathione methylglyoxal-lyase (isomerizing), EC 4.4.1.5
   (R)-S-Lactoylglutathione <=> GSH + 2-Oxopropanal  (cytosol)
   Genes: CDD92667.1

6. (S)-Malate:NADP+ oxidoreductase(oxaloacetate-decarboxylating), EC 1.1.1.40
   NADP + L-Malate => NADPH + CO2 + Pyruvate  (cytosol)
   Genes: CDD93285.1

7. Acetyl-CoA:formate C-acetyltransferase, EC 2.3.1.54
   Acetyl-CoA + Formate => CoA + Pyruvate  (cytosol)
   Genes: CDD94912.1